Metabolic pathways - Vreelandella titanicae (part 3 of 10)
KEGG pathway htt01100
Organism: Vreelandella titanicae (Prokaryotes > Bacteria > other Gammaproteobacteria > Vreelandella)
Genes are placed on KEGG's reference pathway by orthology. The organism may not use every step.
Only part of this genome's gene assignments is listed here.

PreQ1 biosynthesis, GTP => 7-Aminomethyl-7-deazaguanine (module M00988, complete in this genome)
Step 7: 7-Carboxy-7-carbaguanine <=> 7-Cyano-7-carbaguanine. 2 ATP + Ammonia + 7-Carboxy-7-carbaguanine <=> 2 AMP + 2 Diphosphate + 7-Cyano-7-carbaguanine (R09978, EC 6.3.4.20). Catalysed by 7-cyano-7-deazaguanine synthase: queC (HZS52_15935).
Step 8: 7-Cyano-7-carbaguanine <=> 7-Aminomethyl-7-carbaguanine. 7-Aminomethyl-7-carbaguanine + 2 NADP+ <=> 7-Cyano-7-carbaguanine + 2 NADPH + 2 H+ (R07605, EC 1.7.1.13). Catalysed by 7-cyano-7-deazaguanine reductase: queF (HZS52_21550).

Shikimate pathway, phosphoenolpyruvate + erythrose-4P => chorismate (module M00022, complete in this genome)
Step 1: Phosphoenolpyruvate + D-Erythrose 4-phosphate <=> 2-Dehydro-3-deoxy-D-arabino-heptonate 7-phosphate. Phosphoenolpyruvate + D-Erythrose 4-phosphate + H2O <=> 2-Dehydro-3-deoxy-D-arabino-heptonate 7-phosphate + Orthophosphate (R01826, EC 2.5.1.54). Catalysed by 3-deoxy-7-phosphoheptulonate synthase: HZS52_01330, HZS52_18815.
Step 2: 2-Dehydro-3-deoxy-D-arabino-heptonate 7-phosphate <=> 3-Dehydroquinate. 2-Dehydro-3-deoxy-D-arabino-heptonate 7-phosphate <=> 3-Dehydroquinate + Orthophosphate (R03083, EC 4.2.3.4). Catalysed by 3-dehydroquinate synthase: aroB (HZS52_00380).
Step 3: 3-Dehydroquinate <=> 3-Dehydroshikimate. 3-Dehydroquinate <=> 3-Dehydroshikimate + H2O (R03084, EC 4.2.1.10). Catalysed by 3-dehydroquinate dehydratase II: aroQ (HZS52_05090), HZS52_07420.
Step 4: 3-Dehydroshikimate <=> Shikimate. Shikimate + NADP+ <=> 3-Dehydroshikimate + NADPH + H+ (R02413, EC 1.1.1.25). Catalysed by shikimate dehydrogenase: aroE (HZS52_00880).
Step 5: Shikimate <=> Shikimate 3-phosphate. ATP + Shikimate <=> ADP + Shikimate 3-phosphate (R02412, EC 2.7.1.71). Catalysed by shikimate kinase: aroK (HZS52_00385).
Step 6: Shikimate 3-phosphate <=> 5-O-(1-Carboxyvinyl)-3-phosphoshikimate. Phosphoenolpyruvate + Shikimate 3-phosphate <=> Orthophosphate + 5-O-(1-Carboxyvinyl)-3-phosphoshikimate (R03460, EC 2.5.1.19). Catalysed by cyclohexadieny/prephenate dehydrogenase / 3-phosphoshikimate 1-carboxyvinyltransferase: HZS52_17750.
Step 7: 5-O-(1-Carboxyvinyl)-3-phosphoshikimate <=> Chorismate. 5-O-(1-Carboxyvinyl)-3-phosphoshikimate <=> Chorismate + Orthophosphate (R01714, EC 4.2.3.5). Catalysed by chorismate synthase: aroC (HZS52_13405).

Pyridoxal phosphate biosynthesis, erythrose-4P => pyridoxal-P (module M00124, complete in this genome)
Step 1: D-Erythrose 4-phosphate <=> 4-Phospho-D-erythronate. D-Erythrose 4-phosphate + NAD+ + H2O <=> 4-Phospho-D-erythronate + NADH + H+ (R01825, EC 1.2.1.72). Catalysed by D-erythrose 4-phosphate dehydrogenase: HZS52_04105.
Step 2: 4-Phospho-D-erythronate <=> 2-Oxo-3-hydroxy-4-phosphobutanoate. 4-Phospho-D-erythronate + NAD+ <=> 2-Oxo-3-hydroxy-4-phosphobutanoate + NADH + H+ (R04210, EC 1.1.1.290). Catalysed by erythronate-4-phosphate dehydrogenase: pdxB (HZS52_21635).
Step 3: 2-Oxo-3-hydroxy-4-phosphobutanoate <=> O-Phospho-4-hydroxy-L-threonine. O-Phospho-4-hydroxy-L-threonine + 2-Oxoglutarate <=> 2-Oxo-3-hydroxy-4-phosphobutanoate + L-Glutamate (R05085, EC 2.6.1.52). Catalysed by phosphoserine aminotransferase: serC (HZS52_17760).
Step 4: O-Phospho-4-hydroxy-L-threonine <=> 2-Amino-3-oxo-4-phosphonooxybutyrate. O-Phospho-4-hydroxy-L-threonine + NAD+ <=> 2-Amino-3-oxo-4-phosphonooxybutyrate + NADH + H+ (R05681, EC 1.1.1.262). Catalysed by 4-hydroxythreonine-4-phosphate dehydrogenase: pdxA (HZS52_11205).
Step 5: 2-Amino-3-oxo-4-phosphonooxybutyrate <=> 3-Amino-2-oxopropyl phosphate. 2-Amino-3-oxo-4-phosphonooxybutyrate <=> 3-Amino-2-oxopropyl phosphate + CO2 (R07406, EC 1.1.1.262). Catalysed by 4-hydroxythreonine-4-phosphate dehydrogenase: pdxA.
Step 6: 3-Amino-2-oxopropyl phosphate <=> Pyridoxine phosphate. 3-Amino-2-oxopropyl phosphate + 1-Deoxy-D-xylulose 5-phosphate <=> Pyridoxine phosphate + Orthophosphate + 2 H2O (R05838, EC 2.6.99.2). Catalysed by pyridoxine 5-phosphate synthase: pdxJ (HZS52_18760).
Step 7: Pyridoxine phosphate <=> Pyridoxal phosphate. Pyridoxine phosphate + Oxygen <=> Hydrogen peroxide + Pyridoxal phosphate (R00278, EC 1.4.3.5). Catalysed by pyridoxamine 5'-phosphate oxidase: pdxH (HZS52_16780).

Betaine degradation, bacteria, betaine => pyruvate (module M00975, complete in this genome)
Step 1: Betaine <=> N,N-Dimethylglycine. Betaine + NADH + H+ + Oxygen <=> N,N-Dimethylglycine + NAD+ + Formaldehyde + H2O (R13016, EC 1.14.13.251). Catalysed by glycine betaine monooxygenase A: HZS52_07165; glycine betaine monooxygenase B: HZS52_07170.
Step 2: N,N-Dimethylglycine <=> Sarcosine. N,N-Dimethylglycine + 2 Oxidized ferredoxin + H2O <=> Sarcosine + Formaldehyde + 2 Reduced ferredoxin + 2 H+ (R13028, EC 1.5.7.3). Catalysed by N,N-dimethylglycine/sarcosine dehydrogenase: dgcA (HZS52_07110).
Step 3: Sarcosine <=> Glycine. Sarcosine + H2O + Oxygen <=> Glycine + Formaldehyde + Hydrogen peroxide (R00610, EC 1.5.3.1). Catalysed by sarcosine oxidase, subunit alpha: HZS52_07190; sarcosine oxidase, subunit beta: HZS52_07180; sarcosine oxidase, subunit delta: HZS52_07185; sarcosine oxidase, subunit gamma: HZS52_07195. Alternatively: Sarcosine + Tetrahydrofolate + Oxygen <=> Glycine + 5,10-Methylenetetrahydrofolate + Hydrogen peroxide (R12967, EC 1.5.3.24). Catalysed by sarcosine oxidase, subunit alpha: HZS52_07190; sarcosine oxidase, subunit beta: HZS52_07180; sarcosine oxidase, subunit delta: HZS52_07185; sarcosine oxidase, subunit gamma: HZS52_07195. Alternatively: Sarcosine + 2 Oxidized ferredoxin + H2O <=> Glycine + Formaldehyde + 2 Reduced ferredoxin + 2 H+ (R13029, EC 1.5.7.3). Catalysed by N,N-dimethylglycine/sarcosine dehydrogenase: dgcA.
Step 4: Glycine <=> L-Serine. 5,10-Methylenetetrahydrofolate + Glycine + H2O <=> Tetrahydrofolate + L-Serine (R00945, EC 2.1.2.1). Catalysed by glycine hydroxymethyltransferase: HZS52_07175, HZS52_21120.
Step 5: L-Serine <=> Pyruvate. L-Serine <=> Pyruvate + Ammonia (R00220, EC 4.3.1.17, 4.3.1.19). Catalysed by L-serine dehydratase: HZS52_07205, HZS52_11310; threonine dehydratase: ilvA (HZS52_04265).

UDP-MurNAc biosynthesis, Fru-6P => UDP-MurNAc (module M00995, complete in this genome)
Step 1: D-Fructose 6-phosphate <=> D-Glucosamine 6-phosphate. L-Glutamine + D-Fructose 6-phosphate <=> L-Glutamate + D-Glucosamine 6-phosphate (R00768, EC 2.6.1.16). Catalysed by glutamine---fructose-6-phosphate transaminase (isomerizing): glmS (HZS52_04585), glmS (HZS52_20475).
Step 2: D-Glucosamine 6-phosphate <=> alpha-D-Glucosamine 1-phosphate. alpha-D-Glucosamine 1-phosphate <=> D-Glucosamine 6-phosphate (R02060, EC 5.4.2.10). Catalysed by phosphoglucosamine mutase: glmM (HZS52_02530), glmM (HZS52_20440).
Step 3: alpha-D-Glucosamine 1-phosphate <=> N-Acetyl-alpha-D-glucosamine 1-phosphate. Acetyl-CoA + alpha-D-Glucosamine 1-phosphate <=> CoA + N-Acetyl-alpha-D-glucosamine 1-phosphate (R05332, EC 2.3.1.157). Catalysed by bifunctional UDP-N-acetylglucosamine pyrophosphorylase / glucosamine-1-phosphate N-acetyltransferase: glmU (HZS52_04580).
Step 4: N-Acetyl-alpha-D-glucosamine 1-phosphate <=> UDP-N-acetyl-alpha-D-glucosamine. UTP + N-Acetyl-alpha-D-glucosamine 1-phosphate <=> Diphosphate + UDP-N-acetyl-alpha-D-glucosamine (R00416, EC 2.7.7.23). Catalysed by bifunctional UDP-N-acetylglucosamine pyrophosphorylase / glucosamine-1-phosphate N-acetyltransferase: glmU.
Step 5: UDP-N-acetyl-alpha-D-glucosamine <=> UDP-N-acetyl-3-(1-carboxyvinyl)-D-glucosamine. Phosphoenolpyruvate + UDP-N-acetyl-alpha-D-glucosamine <=> UDP-N-acetyl-3-(1-carboxyvinyl)-D-glucosamine + Orthophosphate (R00660, EC 2.5.1.7). Catalysed by UDP-N-acetylglucosamine 1-carboxyvinyltransferase: murA (HZS52_19285).
Step 6: UDP-N-acetyl-3-(1-carboxyvinyl)-D-glucosamine <=> UDP-N-acetylmuramate. UDP-N-acetylmuramate + NAD+ <=> UDP-N-acetyl-3-(1-carboxyvinyl)-D-glucosamine + NADH + H+ (R03191, EC 1.3.1.98). Catalysed by UDP-N-acetylmuramate dehydrogenase: murB (HZS52_19030). Alternatively: UDP-N-acetylmuramate + NADP+ <=> UDP-N-acetyl-3-(1-carboxyvinyl)-D-glucosamine + NADPH + H+ (R03192, EC 1.3.1.98). Catalysed by UDP-N-acetylmuramate dehydrogenase: murB.

Tryptophan biosynthesis, chorismate => tryptophan (module M00023, complete in this genome)
Step 1: Chorismate <=> Anthranilate. Chorismate + Ammonia <=> Anthranilate + Pyruvate + H2O (R00985, EC 4.1.3.27). Catalysed by anthranilate synthase component I: HZS52_18700; anthranilate synthase component II: HZS52_13630, HZS52_18705. Alternatively: Chorismate + L-Glutamine <=> Anthranilate + Pyruvate + L-Glutamate (R00986, EC 4.1.3.27). Catalysed by anthranilate synthase component I: HZS52_18700; anthranilate synthase component II: HZS52_13630, HZS52_18705.
Step 2: Anthranilate <=> N-(5-Phospho-D-ribosyl)anthranilate. N-(5-Phospho-D-ribosyl)anthranilate + Diphosphate <=> Anthranilate + 5-Phospho-alpha-D-ribose 1-diphosphate (R01073, EC 2.4.2.18). Catalysed by anthranilate phosphoribosyltransferase: trpD (HZS52_13635).
Step 3: N-(5-Phospho-D-ribosyl)anthranilate <=> 1-(2-Carboxyphenylamino)-1-deoxy-D-ribulose 5-phosphate (R03509, EC 5.3.1.24). Catalysed by phosphoribosylanthranilate isomerase: HZS52_15620.
Step 4: 1-(2-Carboxyphenylamino)-1-deoxy-D-ribulose 5-phosphate <=> Indoleglycerol phosphate. 1-(2-Carboxyphenylamino)-1-deoxy-D-ribulose 5-phosphate <=> Indoleglycerol phosphate + CO2 + H2O (R03508, EC 4.1.1.48). Catalysed by indole-3-glycerol phosphate synthase: trpC (HZS52_13640).
Step 5: Indoleglycerol phosphate <=> L-Tryptophan. L-Serine + Indoleglycerol phosphate <=> L-Tryptophan + D-Glyceraldehyde 3-phosphate + H2O (R02722, EC 4.2.1.20). Catalysed by tryptophan synthase alpha chain: HZS52_12495, HZS52_15630; tryptophan synthase beta chain: trpB (HZS52_12490), trpB (HZS52_15625).

Ornithine biosynthesis, glutamate => ornithine (module M00028, complete in this genome)
Step 1: L-Glutamate <=> N-Acetyl-L-glutamate. Acetyl-CoA + L-Glutamate <=> CoA + N-Acetyl-L-glutamate (R00259, EC 2.3.1.1). Catalysed by glutamate N-acetyltransferase / amino-acid N-acetyltransferase: argJ (HZS52_19095); amino-acid N-acetyltransferase: argA (HZS52_00155); N-acetylglutamate synthase: HZS52_12580.
Step 2: N-Acetyl-L-glutamate <=> N-Acetyl-L-glutamate 5-phosphate. ATP + N-Acetyl-L-glutamate <=> ADP + N-Acetyl-L-glutamate 5-phosphate (R02649, EC 2.7.2.8). Catalysed by acetylglutamate kinase: argB (HZS52_01545).
Step 3: N-Acetyl-L-glutamate 5-phosphate <=> N-Acetyl-L-glutamate 5-semialdehyde. N-Acetyl-L-glutamate 5-semialdehyde + Orthophosphate + NADP+ <=> N-Acetyl-L-glutamate 5-phosphate + NADPH + H+ (R03443, EC 1.2.1.38). Catalysed by N-acetyl-gamma-glutamyl-phosphate reductase: HZS52_04470.
Step 4: N-Acetyl-L-glutamate 5-semialdehyde <=> N-Acetylornithine. N-Acetylornithine + 2-Oxoglutarate <=> N-Acetyl-L-glutamate 5-semialdehyde + L-Glutamate (R02283, EC 2.6.1.11). Catalysed by acetylornithine/N-succinyldiaminopimelate aminotransferase: HZS52_11915.
Step 5: N-Acetylornithine <=> L-Ornithine. N-Acetylornithine + H2O <=> Acetate + L-Ornithine (R00669, EC 3.5.1.16). Catalysed by acetylornithine deacetylase: argE (HZS52_03060), argE (HZS52_05825), argE (HZS52_07455). Alternatively: N-Acetylornithine + L-Glutamate <=> L-Ornithine + N-Acetyl-L-glutamate (R02282, EC 2.3.1.35). Catalysed by glutamate N-acetyltransferase / amino-acid N-acetyltransferase: argJ.

Pyrimidine degradation, uracil => beta-alanine, thymine => 3-aminoisobutanoate (module M00046, complete in this genome)
Step 1: Uracil <=> 5,6-Dihydrouracil. 5,6-Dihydrouracil + NAD+ <=> Uracil + NADH + H+ (R00977, EC 1.3.1.1). Catalysed by dihydropyrimidine dehydrogenase (NAD+) subunit PreT: HZS52_08540; dihydropyrimidine dehydrogenase (NAD+) subunit PreA: preA (HZS52_08535).
Step 2: 5,6-Dihydrouracil <=> 3-Ureidopropionate. 5,6-Dihydrouracil + H2O <=> 3-Ureidopropionate (R02269, EC 3.5.2.2). Catalysed by dihydropyrimidinase: hydA (HZS52_08545).
Step 3: 3-Ureidopropionate <=> beta-Alanine. 3-Ureidopropionate + H2O <=> beta-Alanine + CO2 + Ammonia (R00905, EC 3.5.1.6). Catalysed by beta-ureidopropionase: HZS52_08550; beta-ureidopropionase / N-carbamoyl-L-amino-acid hydrolase: HZS52_08095, HZS52_08200, HZS52_08330.
Step 4: New starting compound: Thymine <=> (R)-5,6-Dihydrothymine. (R)-5,6-Dihydrothymine + NAD+ <=> Thymine + NADH + H+ (R11026, EC 1.3.1.1). Catalysed by dihydropyrimidine dehydrogenase (NAD+) subunit PreT: HZS52_08540; dihydropyrimidine dehydrogenase (NAD+) subunit PreA: preA.
Step 5: (R)-5,6-Dihydrothymine <=> (R)-3-Ureidoisobutyrate. (R)-5,6-Dihydrothymine + H2O <=> (R)-3-Ureidoisobutyrate (R03055, EC 3.5.2.2). Catalysed by dihydropyrimidinase: hydA.
Step 6: (R)-3-Ureidoisobutyrate <=> (R)-3-Amino-2-methylpropanoate. (R)-3-Ureidoisobutyrate + H2O <=> (R)-3-Amino-2-methylpropanoate + CO2 + Ammonia (R04666, EC 3.5.1.6). Catalysed by beta-ureidopropionase: HZS52_08550; beta-ureidopropionase / N-carbamoyl-L-amino-acid hydrolase: HZS52_08095, HZS52_08200, HZS52_08330.

Glyoxylate cycle (module M00012, complete in this genome)
Step 1: Acetyl-CoA + Oxaloacetate <=> Citrate. Reaction R00351 (gltA, prpC), as in step 1 of module M00009.
Step 2: Citrate <=> cis-Aconitate. Reaction R01325 (acnA, acnB), as in step 2 of module M00009.
Step 3: cis-Aconitate <=> Isocitrate. Reaction R01900 (acnA, acnB), as in step 2 of module M00009.
Step 4: Isocitrate <=> Glyoxylate. Isocitrate <=> Succinate + Glyoxylate (R00479, EC 4.1.3.1). Catalysed by isocitrate/methylisocitrate lyase: HZS52_21765.
Step 5: Acetyl-CoA + Glyoxylate <=> (S)-Malate. (S)-Malate + CoA <=> Acetyl-CoA + H2O + Glyoxylate (R00472, EC 2.3.3.9). Catalysed by malate synthase: HZS52_05905.
Step 6: (S)-Malate <=> Oxaloacetate. Reaction R00342 (HZS52_20680), as in step 10 of module M00009.

Threonine biosynthesis, aspartate => homoserine => threonine (module M00018, complete in this genome)
Step 1: L-Aspartate <=> 4-Phospho-L-aspartate. Reaction R00480 (HZS52_00320), as in step 1 of module M00016.
Step 2: 4-Phospho-L-aspartate <=> L-Aspartate 4-semialdehyde. Reaction R02291 (asd), as in step 2 of module M00016.
Step 3: L-Aspartate 4-semialdehyde <=> L-Homoserine. L-Homoserine + NAD+ <=> L-Aspartate 4-semialdehyde + NADH + H+ (R01773, EC 1.1.1.3). Catalysed by homoserine dehydrogenase: HZS52_01650. Alternatively: L-Homoserine + NADP+ <=> L-Aspartate 4-semialdehyde + NADPH + H+ (R01775, EC 1.1.1.3). Catalysed by homoserine dehydrogenase: HZS52_01650.
Step 4: L-Homoserine <=> O-Phospho-L-homoserine. ATP + L-Homoserine <=> ADP + O-Phospho-L-homoserine (R01771, EC 2.7.1.39). Catalysed by homoserine kinase type II: HZS52_09855.
Step 5: O-Phospho-L-homoserine <=> L-Threonine. O-Phospho-L-homoserine + H2O <=> L-Threonine + Orthophosphate (R01466, EC 4.2.3.1). Catalysed by threonine synthase: HZS52_01645.

Nicotinate degradation, nicotinate => fumarate (module M00622, complete in this genome)
Step 1: Nicotinate <=> 6-Hydroxynicotinate. Nicotinate + H2O + 2 Ferricytochrome <=> 6-Hydroxynicotinate + 2 Ferrocytochrome + 2 H+ (R09473, EC 1.17.2.1). Catalysed by nicotinate dehydrogenase subunit A: HZS52_07560; nicotinate dehydrogenase subunit B: HZS52_07530, HZS52_07565.
Step 2: 6-Hydroxynicotinate <=> 2,5-Dihydroxypyridine. 6-Hydroxynicotinate + NADH + Oxygen + H+ <=> 2,5-Dihydroxypyridine + NAD+ + CO2 + H2O (R08764, EC 1.14.13.114). Catalysed by 6-hydroxynicotinate 3-monooxygenase: HZS52_07555.
Step 3: 2,5-Dihydroxypyridine <=> N-Formylmaleamic acid. 2,5-Dihydroxypyridine + Oxygen <=> N-Formylmaleamic acid (R09125, EC 1.13.11.9). Catalysed by 2,5-dihydroxypyridine 5,6-dioxygenase: HZS52_07580.
Step 4: N-Formylmaleamic acid <=> Maleamate. N-Formylmaleamic acid + H2O <=> Maleamate + Formate (R09126, EC 3.5.1.106). Catalysed by N-formylmaleamate deformylase: HZS52_07550.
Step 5: Maleamate <=> Maleic acid. Maleic acid + Ammonia <=> Maleamate + H2O (R03540, EC 3.5.1.107). Catalysed by maleamate amidohydrolase: HZS52_01085, HZS52_07540.
Step 6: Maleic acid <=> Fumarate (R01087, EC 5.2.1.1). Catalysed by maleate isomerase: HZS52_07465, HZS52_07545.

Pyrimidine deoxyribonucleotide biosynthesis, UDP => dTTP (module M00938, complete in this genome)
Step 1: UDP <=> dUDP. Reaction R02018 (HZS52_03695, nrdE, nrdF), as in step 7 of module M00053.
Step 2: dUDP <=> dUTP. Reaction R02331 (ndk), as in step 8 of module M00053.
Step 3: dUTP <=> dUMP. dUTP + H2O <=> dUMP + Diphosphate (R02100, EC 3.6.1.23). Catalysed by dUTP diphosphatase: dut (HZS52_01535).
Step 4: dUMP <=> dTMP. dUMP + 5,10-Methylenetetrahydrofolate <=> Dihydrofolate + dTMP (R02101, EC 2.1.1.45). Catalysed by thymidylate synthase: HZS52_19745, HZS52_20620.
Step 5: dTMP <=> dTDP. ATP + dTMP <=> ADP + dTDP (R02094, EC 2.7.4.9). Catalysed by dTMP kinase: HZS52_18955.
Step 6: dTDP <=> dTTP. ATP + dTDP <=> ADP + dTTP (R02093, EC 2.7.4.6). Catalysed by nucleoside-diphosphate kinase: ndk.

Adenine ribonucleotide degradation, AMP => Urate (module M00958, complete in this genome)
Step 1: AMP <=> IMP. Reaction R00181.
Step 2: IMP <=> Inosine. IMP + H2O <=> Inosine + Orthophosphate (R01126, EC 3.1.3.5, 3.1.3.-). Catalysed by 5'/3'-nucleotidase: surE (HZS52_11135); 5'-nucleotidase / UDP-sugar diphosphatase: HZS52_21105; GMP/IMP 5'-nucleotidase: yrfG (HZS52_20820).
Step 3: From the substrate of step 1: AMP <=> Adenosine. AMP + H2O <=> Adenosine + Orthophosphate (R00183, EC 3.1.3.5). Catalysed by 5'/3'-nucleotidase: surE; 5'-nucleotidase / UDP-sugar diphosphatase: HZS52_21105.
Step 4: Adenosine <=> Inosine. Adenosine + H2O <=> Inosine + Ammonia (R01560, EC 3.5.4.4). Catalysed by purine-nucleoside/S-methyl-5'-thioadenosine phosphorylase / adenosine deaminase: pgeF (HZS52_09640).
Step 5: Inosine <=> Hypoxanthine. Inosine + Orthophosphate <=> Hypoxanthine + alpha-D-Ribose 1-phosphate (R01863, EC 2.4.2.1). Catalysed by purine-nucleoside phosphorylase: deoD (HZS52_22885); purine-nucleoside/S-methyl-5'-thioadenosine phosphorylase / adenosine deaminase: pgeF.
Step 6: Hypoxanthine <=> Xanthine. Hypoxanthine + NAD+ + H2O <=> Xanthine + NADH + H+ (R01768, EC 1.17.1.4). Catalysed by xanthine dehydrogenase small subunit: xdhA (HZS52_16060); xanthine dehydrogenase large subunit: xdhB (HZS52_16055).
Step 7: Xanthine <=> Urate. Xanthine + NAD+ + H2O <=> Urate + NADH + H+ (R02103, EC 1.17.1.4). Catalysed by xanthine dehydrogenase small subunit: xdhA; xanthine dehydrogenase large subunit: xdhB.

Guanine ribonucleotide biosynthesis, IMP => GDP,GTP (module M00050, complete in this genome)
Step 1: IMP <=> Xanthosine 5'-phosphate. IMP + NAD+ + H2O <=> Xanthosine 5'-phosphate + NADH + H+ (R01130, EC 1.1.1.205). Catalysed by IMP dehydrogenase: guaB (HZS52_00070), guaB (HZS52_24260).
Step 2: Xanthosine 5'-phosphate <=> GMP. ATP + Xanthosine 5'-phosphate + Ammonia <=> AMP + Diphosphate + GMP (R01230, EC 6.3.5.2). Catalysed by GMP synthase (glutamine-hydrolysing): guaA (HZS52_00065), HZS52_22955, guaA (HZS52_24255). Alternatively: ATP + Xanthosine 5'-phosphate + L-Glutamine + H2O <=> AMP + Diphosphate + GMP + L-Glutamate (R01231, EC 6.3.5.2). Catalysed by GMP synthase (glutamine-hydrolysing): guaA, HZS52_22955.
Step 3: GMP <=> GDP. ATP + GMP <=> ADP + GDP (R00332, EC 2.7.4.8). Catalysed by guanylate kinase: gmk (HZS52_04870).
Step 4: GDP <=> GTP. ATP + GDP <=> ADP + GTP (R00330, EC 2.7.4.6). Catalysed by nucleoside-diphosphate kinase: ndk.

Pyrimidine ribonucleotide biosynthesis, UMP => UDP/UTP,CDP/CTP (module M00052, complete in this genome)
Step 1: UMP <=> UDP. ATP + UMP <=> ADP + UDP (R00158, EC 2.7.4.22). Catalysed by uridylate kinase: pyrH (HZS52_01430).
Step 2: UDP <=> UTP. ATP + UDP <=> ADP + UTP (R00156, EC 2.7.4.6). Catalysed by nucleoside-diphosphate kinase: ndk.
Step 3: UTP <=> CTP. ATP + UTP + Ammonia <=> ADP + Orthophosphate + CTP (R00571, EC 6.3.4.2). Catalysed by CTP synthase: HZS52_00365. Alternatively: ATP + UTP + L-Glutamine + H2O <=> ADP + Orthophosphate + CTP + L-Glutamate (R00573, EC 6.3.4.2). Catalysed by CTP synthase: HZS52_00365.
Step 4: CTP <=> CDP. ATP + CDP <=> ADP + CTP (R00570, EC 2.7.4.6). Catalysed by nucleoside-diphosphate kinase: ndk.

Ectoine biosynthesis, aspartate => ectoine (module M00033, complete in this genome)
Step 1: L-Aspartate <=> 4-Phospho-L-aspartate. Reaction R00480 (HZS52_00320), as in step 1 of module M00016.
Step 2: 4-Phospho-L-aspartate <=> L-Aspartate 4-semialdehyde. Reaction R02291 (asd), as in step 2 of module M00016.
Step 3: L-Aspartate 4-semialdehyde <=> L-2,4-Diaminobutanoate. L-Glutamate + L-Aspartate 4-semialdehyde <=> 2-Oxoglutarate + L-2,4-Diaminobutanoate (R06977, EC 2.6.1.76). Catalysed by diaminobutyrate-2-oxoglutarate transaminase: ectB (HZS52_16885); L-2,4-diaminobutyrate transaminase: HZS52_10975.
Step 4: L-2,4-Diaminobutanoate <=> N(gamma)-Acetyldiaminobutyrate. L-2,4-Diaminobutanoate + Acetyl-CoA <=> N(gamma)-Acetyldiaminobutyrate + CoA (R06978, EC 2.3.1.178). Catalysed by L-2,4-diaminobutyric acid acetyltransferase: ectA (HZS52_16890).
Step 5: N(gamma)-Acetyldiaminobutyrate <=> Ectoine. N(gamma)-Acetyldiaminobutyrate <=> H2O + Ectoine (R06979, EC 4.2.1.108). Catalysed by L-ectoine synthase: HZS52_16880.

ADP-LDmanHep biosynthesis, sedoheptulose-7P => ADP-LDmanHep (module M00064, complete in this genome)
Step 1: Sedoheptulose 7-phosphate <=> D-glycero-beta-D-manno-Heptose 7-phosphate (R05645, EC 5.3.1.28). Catalysed by D-sedoheptulose 7-phosphate isomerase: HZS52_19210.
Step 2: D-glycero-beta-D-manno-Heptose 7-phosphate <=> D-glycero-beta-D-manno-Heptose 1,7-bisphosphate. ATP + D-glycero-beta-D-manno-Heptose 7-phosphate <=> ADP + D-glycero-beta-D-manno-Heptose 1,7-bisphosphate (R05646, EC 2.7.1.167). Catalysed by D-beta-D-heptose 7-phosphate kinase / D-beta-D-heptose 1-phosphate adenosyltransferase: hldE (HZS52_04280).
Step 3: D-glycero-beta-D-manno-Heptose 1,7-bisphosphate <=> D-glycero-beta-D-manno-Heptose 1-phosphate. D-glycero-beta-D-manno-Heptose 1,7-bisphosphate + H2O <=> D-glycero-beta-D-manno-Heptose 1-phosphate + Orthophosphate (R05647, EC 3.1.3.82). Catalysed by D-glycero-D-manno-heptose 1,7-bisphosphate phosphatase: gmhB (HZS52_04350).
Step 4: D-glycero-beta-D-manno-Heptose 1-phosphate <=> ADP-D-glycero-beta-D-manno-heptose. ATP + D-glycero-beta-D-manno-Heptose 1-phosphate <=> Diphosphate + ADP-D-glycero-beta-D-manno-heptose (R05644, EC 2.7.7.70). Catalysed by D-beta-D-heptose 7-phosphate kinase / D-beta-D-heptose 1-phosphate adenosyltransferase: hldE.
Step 5: ADP-D-glycero-beta-D-manno-heptose <=> ADP-L-glycero-beta-D-manno-heptose (R05176, EC 5.1.3.20). Catalysed by ADP-L-glycero-D-manno-heptose 6-epimerase: rfaD (HZS52_04335).

NAD biosynthesis, aspartate => quinolinate => NAD (module M00115, complete in this genome)
Step 1: L-Aspartate <=> Iminoaspartate. L-Aspartate + Oxygen <=> Iminoaspartate + Hydrogen peroxide (R00481, EC 1.4.3.16). Catalysed by L-aspartate oxidase: nadB (HZS52_13865).
Step 2: Iminoaspartate <=> Quinolinate. Quinolinate + 2 H2O + Orthophosphate <=> Iminoaspartate + Glycerone phosphate (R04292, EC 2.5.1.72). Catalysed by quinolinate synthase: nadA (HZS52_10265).
Step 3: Quinolinate <=> Nicotinate D-ribonucleotide. Nicotinate D-ribonucleotide + Diphosphate + CO2 <=> Quinolinate + 5-Phospho-alpha-D-ribose 1-diphosphate (R03348, EC 2.4.2.19). Catalysed by nicotinate-nucleotide pyrophosphorylase (carboxylating): HZS52_10315.
Step 4: Nicotinate D-ribonucleotide <=> Deamino-NAD+. ATP + Nicotinate D-ribonucleotide <=> Diphosphate + Deamino-NAD+ (R03005, EC 2.7.7.1, 2.7.7.18). Catalysed by nicotinate-nucleotide adenylyltransferase: nadD (HZS52_15270); bifunctional NMN adenylyltransferase/nudix hydrolase: HZS52_17030.
Step 5: Deamino-NAD+ <=> NAD+. ATP + Deamino-NAD+ + L-Glutamine + H2O <=> AMP + Diphosphate + NAD+ + L-Glutamate (R00257, EC 6.3.5.1). Catalysed by NAD+ synthase (glutamine-hydrolysing): HZS52_09615.

Pantothenate biosynthesis, valine/L-aspartate => pantothenate (module M00119, complete in this genome)
Step 1: L-Valine <=> 3-Methyl-2-oxobutanoic acid. Reaction R01214 (HZS52_00670, HZS52_01210, HZS52_02460), as in step 5 of module M00019.
Step 2: 3-Methyl-2-oxobutanoic acid <=> 2-Dehydropantoate. 5,10-Methylenetetrahydrofolate + 3-Methyl-2-oxobutanoic acid + H2O <=> Tetrahydrofolate + 2-Dehydropantoate (R01226, EC 2.1.2.11). Catalysed by 3-methyl-2-oxobutanoate hydroxymethyltransferase: panB (HZS52_02420).
Step 3: 2-Dehydropantoate <=> (R)-Pantoate. (R)-Pantoate + NADP+ <=> 2-Dehydropantoate + NADPH + H+ (R02472, EC 1.1.1.169). Catalysed by 2-dehydropantoate 2-reductase: HZS52_05335, HZS52_18575.
Step 4: New starting compound: L-Aspartate <=> beta-Alanine. L-Aspartate <=> beta-Alanine + CO2 (R00489, EC 4.1.1.11). Catalysed by aspartate 1-decarboxylase: HZS52_02430.
Step 5: (R)-Pantoate + beta-Alanine <=> Pantothenate. ATP + (R)-Pantoate + beta-Alanine <=> AMP + Diphosphate + Pantothenate (R02473, EC 6.3.2.1). Catalysed by pantoate--beta-alanine ligase: HZS52_02425.

Pentose phosphate pathway, non-oxidative phase, fructose-6P => ribose-5P (module M00007, complete in this genome)
Step 1: D-Fructose 6-phosphate + D-Glyceraldehyde 3-phosphate <=> D-Erythrose 4-phosphate + D-Xylulose 5-phosphate (R01067, EC 2.2.1.1). Catalysed by transketolase: tkt (HZS52_04090), tkt (HZS52_11715), HZS52_11795, HZS52_11800.
Step 2: D-Erythrose 4-phosphate + D-Fructose 6-phosphate <=> Sedoheptulose 7-phosphate + D-Glyceraldehyde 3-phosphate. Sedoheptulose 7-phosphate + D-Glyceraldehyde 3-phosphate <=> D-Erythrose 4-phosphate + D-Fructose 6-phosphate (R08575, EC 2.2.1.2). Catalysed by transaldolase: tal (HZS52_11720), tal (HZS52_16550), tal (HZS52_22095).
Step 3: Sedoheptulose 7-phosphate + D-Glyceraldehyde 3-phosphate <=> D-Ribose 5-phosphate + D-Xylulose 5-phosphate (R01641, EC 2.2.1.1). Catalysed by transketolase: tkt, HZS52_11795, HZS52_11800.
Step 4: D-Xylulose 5-phosphate <=> D-Ribulose 5-phosphate. D-Ribulose 5-phosphate <=> D-Xylulose 5-phosphate (R01529, EC 5.1.3.1). Catalysed by ribulose-phosphate 3-epimerase: rpe (HZS52_13610).
Step 5: D-Ribulose 5-phosphate <=> D-Ribose 5-phosphate. D-Ribose 5-phosphate <=> D-Ribulose 5-phosphate (R01056, EC 5.3.1.6). Catalysed by ribose 5-phosphate isomerase A: rpiA (HZS52_04270); ribose 5-phosphate isomerase B: HZS52_11725.

Coenzyme A biosynthesis, pantothenate => CoA (module M00120, complete in this genome)
Step 1: Pantothenate <=> D-4'-Phosphopantothenate. ATP + Pantothenate <=> ADP + D-4'-Phosphopantothenate (R03018, EC 2.7.1.33). Catalysed by type III pantothenate kinase: HZS52_03530.
Step 2: D-4'-Phosphopantothenate <=> (R)-4'-Phosphopantothenoyl-L-cysteine. CTP + D-4'-Phosphopantothenate + L-Cysteine <=> CMP + Diphosphate + (R)-4'-Phosphopantothenoyl-L-cysteine (R04231, EC 6.3.2.5). Catalysed by phosphopantothenoylcysteine decarboxylase / phosphopantothenate---cysteine ligase: coaBC (HZS52_01530).
Step 3: (R)-4'-Phosphopantothenoyl-L-cysteine <=> Pantetheine 4'-phosphate. (R)-4'-Phosphopantothenoyl-L-cysteine <=> Pantetheine 4'-phosphate + CO2 (R03269, EC 4.1.1.36). Catalysed by phosphopantothenoylcysteine decarboxylase / phosphopantothenate---cysteine ligase: coaBC.
Step 4: Pantetheine 4'-phosphate <=> Dephospho-CoA. ATP + Pantetheine 4'-phosphate <=> Diphosphate + Dephospho-CoA (R03035, EC 2.7.7.3). Catalysed by pantetheine-phosphate adenylyltransferase: coaD (HZS52_10015).
Step 5: Dephospho-CoA <=> CoA. ATP + Dephospho-CoA <=> ADP + CoA (R00130, EC 2.7.1.24). Catalysed by dephospho-CoA kinase: HZS52_17710.

Biotin biosynthesis, pimeloyl-ACP/CoA => biotin (module M00123, complete in this genome)
Step 1: Pimeloyl-[acyl-carrier protein] <=> 8-Amino-7-oxononanoate. Pimeloyl-[acyl-carrier protein] + L-Alanine <=> 8-Amino-7-oxononanoate + Acyl-carrier protein + CO2 (R10124, EC 2.3.1.47). Catalysed by 8-amino-7-oxononanoate synthase: bioF (HZS52_00950), HZS52_20370.
Step 2: New starting compound: Pimeloyl-CoA <=> 8-Amino-7-oxononanoate. Pimeloyl-CoA + L-Alanine <=> 8-Amino-7-oxononanoate + CoA + CO2 (R03210, EC 2.3.1.47). Catalysed by 8-amino-7-oxononanoate synthase: bioF, HZS52_20370.
Step 3: 8-Amino-7-oxononanoate <=> 7,8-Diaminononanoate. S-Adenosyl-L-methionine + 8-Amino-7-oxononanoate <=> S-Adenosyl-4-methylthio-2-oxobutanoate + 7,8-Diaminononanoate (R03231, EC 2.6.1.62). Catalysed by adenosylmethionine---8-amino-7-oxononanoate aminotransferase: bioA (HZS52_00970).
Step 4: 7,8-Diaminononanoate <=> Dethiobiotin. ATP + 7,8-Diaminononanoate + CO2 <=> ADP + Orthophosphate + Dethiobiotin (R03182, EC 6.3.3.3). Catalysed by dethiobiotin synthetase: bioD (HZS52_00965).
Step 5: Dethiobiotin <=> Biotin. Dethiobiotin + Sulfur donor + 2 S-Adenosyl-L-methionine + 2 e- + 2 H+ <=> Biotin + 2 L-Methionine + 2 5'-Deoxyadenosine (R01078, EC 2.8.1.6). Catalysed by biotin synthase: bioB (HZS52_00945).

Galactonate degradation, De Ley-Doudoroff pathway, galactonate => glycerate-3P (module M00552, complete in this genome)
Step 1: D-Galactonate <=> 2-Dehydro-3-deoxy-D-galactonate. D-Galactonate <=> 2-Dehydro-3-deoxy-D-galactonate + H2O (R03033, EC 4.2.1.6). Catalysed by galactonate dehydratase: dgoD (HZS52_14650), HZS52_19575.
Step 2: 2-Dehydro-3-deoxy-D-galactonate <=> 2-Dehydro-3-deoxy-6-phospho-D-galactonate. ATP + 2-Dehydro-3-deoxy-D-galactonate <=> ADP + 2-Dehydro-3-deoxy-6-phospho-D-galactonate (R03387, EC 2.7.1.58). Catalysed by 2-dehydro-3-deoxygalactonokinase: HZS52_14645.
Step 3: 2-Dehydro-3-deoxy-6-phospho-D-galactonate <=> D-Glyceraldehyde 3-phosphate. 2-Dehydro-3-deoxy-6-phospho-D-galactonate <=> Pyruvate + D-Glyceraldehyde 3-phosphate (R01064, EC 4.1.2.21). Catalysed by 2-dehydro-3-deoxyphosphogalactonate aldolase: HZS52_14640.
Step 4: D-Glyceraldehyde 3-phosphate <=> 3-Phospho-D-glyceroyl phosphate. Reaction R01061 (gap, HZS52_15370), as in step 6 of module M00001.
Step 5: 3-Phospho-D-glyceroyl phosphate <=> 3-Phospho-D-glycerate. Reaction R01512 (HZS52_04110), as in step 7 of module M00001.
